Path2Models BMID000000142668: Selenocompound metabolism
Organism: Campylobacter jejuni subsp. jejuni (strain S3)
8 reactions and 8 genes.
The model assigns no subsystems; reactions are grouped by the KEGG pathway of their KEGG reaction, so a group may be only a fragment of its pathway. Arrows are two-way because the pipeline did not curate directions.

1. Hydrogen selenide:NADP+ oxidoreductase (MNXR15372_i), EC 1.8.1.2, 1.8.1.9
   2 H(+) + 3 H2O + 3 NADP(+) + hydrogen selenide <=> 5 H(+) + selenous acid + 3 NADPH  (intracellular)
   Genes: CJS3_0145 or CJS3_0549

2. ATP:selenide, water phosphotransferase (MNXR4805_i), EC 2.7.9.3
   H2O + ATP + hydrogen selenide <=> H(+) + selenophosphate + AMP + phosphate  (intracellular)
   Genes: CJS3_1583

3. selenophosphate:L-seryl-tRNASec selenium transferase (MNXR55909_i), EC 2.9.1.1
   H(+) + phosphate + L-selenocysteinyl-tRNA(Sec) <=> selenophosphate + L-seryl-tRNA(Sec)  (intracellular)
   Genes: CJS3_1475

4. ATP:selenate adenylyltransferase (MNXR55908_i), EC 2.7.7.4
   2 H(+) + selenic acid + ATP <=> 2 H(+) + diphosphate(3-) + adenosine 5'-phosphoselenate  (intracellular)
   Genes: CJS3_1690

5. Selenomethionine:tRNAMet ligase (AMP-forming) (MNXR59708_i), EC 6.1.1.10
   diphosphate(3-) + AMP + Sem-tRNA(Met) <=> L-selenomethionine + ATP + tRNA(Met)  (intracellular)
   Genes: CJS3_0882

6. 5-methyltetrahydropteroyltri-L-glutamate:L-selenohomocysteine Se-methyltransferase (MNXR61122_i), EC 2.1.1.13, 2.1.1.14
   5 H(+) + L-selenomethionine + tetrahydropteroyltri-L-glutamate(4-) <=> 5 H(+) + selenohomocysteine + 5-methyltetrahydropteroyltri-L-glutamate(4-)  (intracellular)
   Genes: CJS3_1243

7. Selenocystathionine L-homocysteine-lyase (deaminating) (MNXR15847_i), EC 4.4.1.8
   2 H(+) + NH4(+) + pyruvate + selenohomocysteine <=> 2 H(+) + L-selenocystathionine + H2O  (intracellular)
   Genes: CJS3_1488

8. methaneselenol:NADP+ oxidoreductase (MNXR61128_i), EC 1.8.1.9
   2 H2O + 2 NADP(+) + methylselenol <=> 2 H(+) + Methylselenic acid + 2 NADPH  (intracellular)
   Genes: CJS3_0145 or CJS3_0549